Pathway: DNA replication - Campylobacter concisus ATCC 33237
KEGG pathway ccoc03030
Organism: Campylobacter concisus ATCC 33237 (Prokaryotes > Bacteria > Campylobacterota > Campylobacter)
Derived from the reference map by orthology, which does not show that the pathway is active here.
Class: Genetic Information Processing > Replication and repair

[Genes]
  dnaQ (CCON33237_0737): DNA polymerase III, epsilon subunit [K02342; EC 2.7.7.7]
  dnaE (CCON33237_1406): DNA polymerase III, alpha subunit [K02337; EC 2.7.7.7]
  dnaX (CCON33237_0875): DNA polymerase III, gamma and tau subunits [K02343; EC 2.7.7.7]
  holB (CCON33237_1312): DNA polymerase III, delta prime subunit [K02341; EC 2.7.7.7]
  holA (CCON33237_1330): DNA polymerase III, delta subunit [K02340; EC 2.7.7.7]
  dnaN (CCON33237_0002): DNA polymerase III, beta subunit [K02338; EC 2.7.7.7]
  dnaB (CCON33237_1193): replicative DNA helicase [K02314; EC 5.6.2.3]
  dnaG (CCON33237_0023): DNA primase [K02316; EC 2.7.7.101]
  ssb (CCON33237_1332): single-stranded DNA binding protein [K03111]
  rnhA (CCON33237_0021): ribonuclease HI [K03469; EC 3.1.26.4]
  rnhB (CCON33237_1760): ribonuclease HII [K03470; EC 3.1.26.4]
  ligA (CCON33237_1309): DNA ligase, NAD-dependent [K01972; EC 6.5.1.2]
